SRR9220085.asm1 (Gibbons-Lab/2021_microbiome_course_data): Exchange and demand reactions
Organism: an organism or community that the file does not name
246 reactions.

Boundary reactions, cytosol, leaves the system: 2-Octaprenyl-6-hydroxyphenol; P-Cresol; Lipoate (protein bound).
Boundary reactions, extracellular space, both ways: (R)-Propane-1,2-diol; (S)-Propane-1,2-diol; 1,4-alpha-D-glucan; 2,5-diketo-D-gluconate; 2-Dehydro-3-deoxy-D-gluconate; N 2 methyl 3 5 dinitrophenyl 4 methyl 3 5 dinitroaniline; 2 methylpropanoic acid; 2-Phosphoglycolate; 3,4-Dihydroxybenzoate; N N bis 3 5 dinitrotolyl amine; 3 AMP; 3 CMP; Guanosine 3 phosphate; 3 methylbutanoic acid; 3-Oxoadipate; 3 UMP; 4-Aminobutanoate; 4-Amino-5-hydroxymethyl-2-methylpyrimidine; 4-Hydroxy-benzyl alcohol; 4-Hydroxybenzoate; Trans 4 Hydroxy L proline; 4 Oxopentanoate; 5-Dehydro-D-gluconate; 5'-deoxyribose; L-alanine-L-glutamate; Alpha L Arabinan; L-Cysteate; 3 Hydroxy 4Z decenic acid; 3 hydroxydecanoic acid; 3 hydroxyoctanoic acid; 3 Hydroxytetradecanoic acid; D-Arabitol; L Arabinitol; Acetoacetate; Acetaldehyde; N-Acetyl-D-glucosamine; N-Acetyl-D-mannosamine; N-Acetylneuraminate; R Acetoin; Acetamide; Adenine; Adenosine; 2-Oxoglutarate; Beta-Alanine; Ala L asp L; Ala L glu L; D-Alanine; L-Alanine; D-Alanyl-D-alanine; N-Acetyl-D-glucosamine(anhydrous)N-Acetylmuramic acid; L-Arabinose; Alpha-L-Arabinan (3 subunits); Arbutin; L-Arginine; L-Ascorbate; L-Asparagine; L-Aspartate; Biotin; Benzoate; Benzyl alcohol; Calcium; Cellobiose; Cys Gly; Choline; N,N'-diacetylchitobiose; Citrate; Chloride; CO2; Carbon monoxide; Coenzyme A; Co2+; Creatine cytosol; L-Carnitine; Creatinine; Copper; L-Cysteine; Decanoate (n-C10:0); Dextrin; 4,5-dihydroxy-2,3-pentanedione; Deoxyribose; 1-deoxy-D-xylulose; Enterochelin; Ethanolamine; Fe2+; Iron (Fe3+); Fe(III)dicitrate; Ferrypyoverdine P putida KT2440 specific; Fe-enterobactin; Folate; D-Fructose; L-fuculose; D-Glucose 1-phosphate; Sn-Glycero-3-phosphocholine; Sn-Glycero-3-phosphoethanolamine; Glycerophosphoglycerol; Sn-Glycero-3-phospho-1-inositol; Glycerophosphoserine; Beta D-Galactose; D-Galactose; Galactitol; D-Glucosamine; Glycolaldehyde; D-Glucose; Alpha D-glucose; D Gluconate; D-Gluconate; D-Glucarate; L-Glutamine; L-Glutamate; Beta-1,3/1,4-glucan (Barley, n=4, Glc beta1->3,4 Glc); Beta-1,3/1,4-glucan (Barley, n=6, Glc beta1->3,4 Glc); Glutarate; Gly asn L; Gly asp L; Glycine; Gly glu L; Gly pro L C7H12N2O3; D-Glyceraldehyde; Glycine betaine; Glycerol 2-phosphate; Glycerol 3-phosphate; Glycerol; Glycolate; Reduced glutathione; Guanine; H2O; Hydrogen sulfide; H+; Bicarbonate; L-Histidine; Hydroquinone; Hexanoate (n-C6:0); Hypoxanthine; Isobutanol; L-Idonate; L-Isoleucine; Myo-Inositol; Iron bound extracellular staphyloferrin A; Iron bound extracellular staphyloferrin B; Potassium; Lactose; L-Leucine; Lipoate; Laminaribiose; L-Lysine; D-Malate; Maltose; Maltoheptaose; Maltohexaose; Maltotriose.
Boundary reactions, extracellular space, both ways: Maltotetraose; D-Mannose; Mannobiose (beta-1,4); Mannotriose (beta-1,4); Melibiose; Methanol; Met L ala L C8H16N2O3S; D-Methionine; L-Methionine; L methionine R oxide; L Methionine S oxide; L-methionine-R-sulfoxide; L-Methionine Sulfoxide; Magnesium; S-Methyl-L-methionine; Manganese; D-Mannitol 1-phosphate; D-Mannitol; Molybdate; Methanesulfonate; Nicotinamide; Ammonium; NMN; Nitrite; Nitrate; O2; Octadecenoate (n-C18:1); Octanoate (n-C8:0); Ornithine; Phenylacetaldehyde; Phenylethyl alcohol; Phenethylamine; L-Phenylalanine; Protoheme; Phosphate; (R)-Pantothenate; Propionate (n-C3:0); Propanoyl phosphate; Diphosphate; L-Proline; Proline-histidine-glutamine tripeptide; O-Phospho-L-serine; Putrescine; Pyoverdine P putida specific; Pyruvate; Alpha-D-Ribose 5-phosphate; Raffinose; Ribitol; D-Ribose; Riboflavin C17H20N4O6; L-Rhamnose; Sulfur; Salmochelin-S4; Salmochelin-S4-Fe-III; D-Sorbitol; Selenate; D-Serine; L-Serine; Serine-glutamine-glycine tripeptide; Shikimate; Selenite; Sulfate; Spermidine; Starch; Staphyloferrin A; Staphyloferrin B; Succinate; Sucrose; L-tartrate; Taurine; Thiamin; L-Threonine; L-Threonine O-3-phosphate; 2 4 6 Trinitrotoluene; Trehalose; L-Tryptophan; Thiosulfate; Trithionate; L-Tyrosine; Undecaprenyl diphosphate; Undecaprenyl phosphate; UMP; Uracil; Urate; Urea; Uridine; L-Valine; Xanthine; Xylotriose; D-Xylose; Xylan (4 backbone units, 1 glcur side chain); Xylobiose; Zinc.